2-Oxopent-4-enoate Metabolism (PW482263)

Organism: Bacteroides uniformis ATCC 8492
Category: Metabolic
Propagated by homology from PW001890

Description:
The pathway starts with trans-cinnamate interacting with a hydrogen ion, an oxygen molecule, and a NADH through a cinnamate dioxygenase resulting in a NAD and a cis-3-(3-Carboxyethenyl)-3,5-cyclohexadiene-1,2-diol which then interact together through a 2,3-dihydroxy-2,3-dihydrophenylpropionate dehydrogenase resulting in the release of a hydrogen ion, an NADH molecule and a 2,3 dihydroxy-trans-cinnamate. The second way by which the 2,3 dihydroxy-trans-cinnamate is acquired is through a 3-hydroxy-trans-cinnamate interacting with a hydrogen ion, a NADH and an oxygen molecule through a 3-(3-hydroxyphenyl)propionate 2-hydroxylase resulting in the release of a NAD molecule, a water molecule and a 2,3-dihydroxy-trans-cinnamate. The compound 2,3 dihydroxy-trans-cinnamate then interacts with an oxygen molecule through a 2,3-dihydroxyphenylpropionate 1,2-dioxygenase resulting in a hydrogen ion and a 2-hydroxy-6-oxonona-2,4,7-triene-1,9-dioate. The latter compound then interacts with a water molecule through a 2-hydroxy-6-oxononatrienedioate hydrolase resulting in a release of a hydrogen ion, a fumarate molecule and (2Z)-2-hydroxypenta-2,4-dienoate. The latter compound reacts spontaneously to isomerize into a 2-oxopent-4-enoate. This compound is then hydrated through a 2-oxopent-4-enoate hydratase resulting in a 4-hydroxy-2-oxopentanoate. This compound then interacts with a 4-hydroxy-2-ketovalerate aldolase resulting in the release of a pyruvate, and an acetaldehyde. The acetaldehyde then interacts with a coenzyme A and a NAD molecule through a acetaldehyde dehydrogenase resulting in a hydrogen ion, a NADH and an acetyl-coa which can be incorporated into the TCA cycle